Plant polysaccharide degradation in Enterococcus faecalis 7330082 2
Subsystem of AGORA2 Enterococcus faecalis 7330082 2, a genome-scale metabolic model of Enterococcus faecalis 7330082 2, version 2.01. It holds 3 reactions.

reaction | equation | compartment | EC | gene rule | PMID
Beta-2-1 fructan degradation, extracellular | 2 Water + Kestose (2 fru, 1 glc inulin-type fructo-oligosaccharide) → 2 D-Fructose + D-glucose | extracellular space | 3.2.1.65 | - | -
Beta-2-1 fructan degradation, extracellular | 4 Water + Kestopentaose (4 fru, 1 glc inulin-type fructo-oligosaccharide) → 4 D-Fructose + D-glucose | extracellular space | 3.2.1.65 | - | -
Beta-2-1 fructan degradation, extracellular | 3 Water + Kestotetraose (3 fru, 1 glc inulin-type fructo-oligosaccharide) → 3 D-Fructose + D-glucose | extracellular space | 3.2.1.65 | - | -